Taurine and hypotaurine metabolism - Vibrio sp. MA40-2
KEGG pathway via00430
Organism: Vibrio sp. MA40-2
The steps and any description are KEGG's general ones. This genome's genes are matched to them by orthology.
Only part of this genome's gene assignments is listed here.
Class: Metabolism > Metabolism of other amino acids

## Reactions
- Acetyl-CoA <=> Acetyl phosphate. Acetyl-CoA + Orthophosphate <=> CoA + Acetyl phosphate (R00230, EC 2.3.1.8). Catalysed by phosphate acetyltransferase: pta (ACLKML_16260).
